One subsystem of P3_A10 (Mvgnu/glyclact), a genome-scale metabolic model of an organism or community that the file does not name: 28 reactions and 46 genes.
The model file names no subsystems; reactions are grouped by the subsystem or pathway that their identifiers have in BiGG, VMH, KEGG or MetaCyc, so a group may be only a fragment of its pathway.

1. Alcohol dehydrogenase (ethanol, NADP), EC 1.1.1.1, 1.1.1.184, 1.1.1.2, 1.1.1.21, 1.1.1.71
   Ethanol + NADP+ <-> Acetaldehyde + H+ + NADPH  (cytosol)
   Genes: HBJIPAMK_01348 or HBJIPAMK_02012
   KEGG R00746; MetaNetX MNXR95726

2. Enolase, EC 4.2.1.11
   D-Glycerate 2-phosphate <-> H2O + Phosphoenolpyruvate  (cytosol)
   Genes: HBJIPAMK_05482
   Rhea 10164, 10165; KEGG R00658; MetaNetX MNXR97932

3. Pyruvate kinase, EC 2.7.1.40
   ADP + H+ + Phosphoenolpyruvate -> ATP + Pyruvate  (cytosol)
   Genes: HBJIPAMK_03004 or HBJIPAMK_04396 or HBJIPAMK_05812
   Rhea 18157, 18158; KEGG R00200; MetaNetX MNXR103371

4. L-lactate dehydrogenase, EC 1.1.1.27
   L-Lactate + NAD+ <-> H+ + NADH + Pyruvate  (cytosol)
   Genes: HBJIPAMK_02309 or HBJIPAMK_04733
   Rhea 23444, 23445; KEGG R00703; MetaNetX MNXR101040

5. Pyruvate dehydrogenase, EC 1.2.1.51, 1.2.4.1, 1.8.1.4, 2.3.1.12
   CoA + NAD+ + Pyruvate -> Acetyl-CoA + CO2 + NADH  (cytosol)
   Genes: HBJIPAMK_03651 and HBJIPAMK_03652 and HBJIPAMK_03653 and HBJIPAMK_03654
   Rhea 28042, 28043; KEGG R00209; MetaNetX MNXR102425

6. Phosphoenolpyruvate synthase, EC 2.7.9.2
   ATP + H2O + Pyruvate -> AMP + 2 H+ + Phosphoenolpyruvate + Phosphate  (cytosol)
   Genes: HBJIPAMK_00087
   Rhea 11364, 11365; KEGG R00199; MetaNetX MNXR103140

7. Glucose-1-phosphatase, EC 3.1.3.10
   D-Glucose 1-phosphate + H2O -> D-Glucose + Phosphate  (cytosol)
   Genes: HBJIPAMK_00782 or HBJIPAMK_02530
   Rhea 19933, 19934; KEGG R00304; MetaNetX MNXR99844

8. Hexokinase (D-glucose:ATP), EC 2.7.1.1, 2.7.1.2
   ATP + D-Glucose -> ADP + D-Glucose 6-phosphate + H+  (cytosol)
   Genes: HBJIPAMK_02252 or HBJIPAMK_03772 or HBJIPAMK_04650 or HBJIPAMK_05367
   Rhea 17825, 17826; KEGG R00299; MetaNetX MNXR100612

9. Glucose-6-phosphate phosphatase, EC 3.1.3.58, 3.1.3.9
   D-Glucose 6-phosphate + H2O -> D-Glucose + Phosphate  (cytosol)
   Genes: HBJIPAMK_00782 or HBJIPAMK_04305
   Rhea 16689, 16690; KEGG R00303; MetaNetX MNXR99912

10. Glucose-6-phosphate isomerase, EC 5.3.1.9
   D-Glucose 6-phosphate <-> D-Fructose 6-phosphate  (cytosol)
   Genes: HBJIPAMK_05824
   MetaNetX MNXR102535

11. Glucose 6 phosphate isomerase, EC 5.3.1.9
   Beta D glucose 6 phosphate <-> D-Fructose 6-phosphate  (cytosol)
   Genes: HBJIPAMK_05824
   KEGG R03321; MetaNetX MNXR99910

12. Phosphofructokinase, EC 2.7.1.11
   ATP + D-Fructose 6-phosphate -> ADP + D-Fructose 1,6-bisphosphate + H+  (cytosol)
   Genes: HBJIPAMK_01531
   Rhea 16109, 16110; MetaNetX MNXR102507

13. Fructose-bisphosphate aldolase, EC 4.1.2.13
   D-Fructose 1,6-bisphosphate <-> Dihydroxyacetone phosphate + Glyceraldehyde 3-phosphate  (cytosol)
   Genes: HBJIPAMK_03594
   Rhea 14729, 14730; KEGG R01068; MetaNetX MNXR99459

14. Triose-phosphate isomerase, EC 5.3.1.1
   Dihydroxyacetone phosphate <-> Glyceraldehyde 3-phosphate  (cytosol)
   Genes: HBJIPAMK_06106
   Rhea 18585, 18586; KEGG R01015; MetaNetX MNXR104918

15. Glyceraldehyde-3-phosphate dehydrogenase, EC 1.2.1.12, 1.2.1.59
   Glyceraldehyde 3-phosphate + NAD+ + Phosphate <-> 3-Phospho-D-glyceroyl phosphate + H+ + NADH  (cytosol)
   Genes: HBJIPAMK_00498 or HBJIPAMK_06066
   Rhea 10300, 10301; KEGG R01061; MetaNetX MNXR100040

16. Glyceraldehyde-3-phosphate dehydrogenase (NAD(P)+) (phosphorylating), EC 1.2.1.13, 1.2.1.59
   3-Phospho-D-glyceroyl phosphate + H+ + NADPH -> Glyceraldehyde 3-phosphate + NADP+ + Phosphate  (cytosol)
   Genes: HBJIPAMK_01187 or HBJIPAMK_06066
   Rhea 10296, 10297; KEGG R01063; MetaNetX MNXR100041

17. GD3P2
   Glyceraldehyde 3-phosphate + H2O + NADP+ -> 3-Phospho-D-glycerate + 2 H+ + NADPH  (cytosol)
   Genes: HBJIPAMK_01187

18. Phosphoglycerate kinase, EC 2.7.2.3
   3-Phospho-D-glycerate + ATP <-> 3-Phospho-D-glyceroyl phosphate + ADP  (cytosol)
   Genes: HBJIPAMK_06105
   Rhea 14801, 14802; KEGG R01512; MetaNetX MNXR102538

19. Phosphoglycerate mutase, EC 5.4.2.1, 5.4.2.11, 5.4.2.12
   D-Glycerate 2-phosphate <-> 3-Phospho-D-glycerate  (cytosol)
   Genes: HBJIPAMK_00454 or HBJIPAMK_01783 or HBJIPAMK_03128 or HBJIPAMK_04157 or HBJIPAMK_05918 or HBJIPAMK_06107
   Rhea 15901, 15902; KEGG R01518; MetaNetX MNXR102547

20. Fructose-bisphosphatase, EC 3.1.3.11
   D-Fructose 1,6-bisphosphate + H2O -> D-Fructose 6-phosphate + Phosphate  (cytosol)
   Genes: HBJIPAMK_01403 or HBJIPAMK_02530 or HBJIPAMK_02891 or HBJIPAMK_04274
   Rhea 11064, 11065; MetaNetX MNXR99465

21. Glucose-6-phosphateisomerase,glycosome
   Alpha-D-glucose 6 phosphate <-> D-Fructose 6-phosphate  (cytosol)
   Genes: HBJIPAMK_05824

22. Glucose-1-phosphatase, EC 3.1.3.10
   D-Glucose 1-phosphate + H2O -> D-Glucose + Phosphate  (periplasm)
   Genes: HBJIPAMK_02961
   Rhea 19933, 19934; KEGG R00304; MetaNetX MNXR99844

23. Glycine-cleavage complex, EC 1.8.1.4
   Dihydrolipolprotein H2S2X + NAD+ -> H+ + Lipoylprotein S2X + NADH  (cytosol)
   Genes: HBJIPAMK_00763 and HBJIPAMK_04117
   KEGG R03815; MetaNetX MNXR100069

24. Glucose-1-phosphate adenylyltransferase, EC 2.7.7.27
   ATP + D-Glucose 1-phosphate + H+ -> ADPglucose + Diphosphate  (cytosol)
   Genes: HBJIPAMK_01453 or HBJIPAMK_02184 or HBJIPAMK_02185 or HBJIPAMK_03402
   Rhea 12120, 12121; KEGG R00948; MetaNetX MNXR100243

25. Glucokinase/hexokinase (glc-A)
   ATP + Alpha D-glucose -> ADP + Alpha-D-glucose 6 phosphate + H+  (cytosol)
   Genes: HBJIPAMK_05367

26. Phosphoglucomutase, EC 5.4.2.2, 5.4.2.5
   D-Glucose 1-phosphate <-> Alpha-D-glucose 6 phosphate  (cytosol)
   Genes: HBJIPAMK_05643
   Rhea 23536, 23537; KEGG R00959; MetaNetX MNXR102528

27. 1,4-alpha-glucan branching enzyme (glycogen -> bglycogen), EC 2.4.1.18
   Glycogen C6H10O5 -> Branching glycogen  (cytosol)
   Genes: HBJIPAMK_01452
   MetaNetX MNXR100155

28. Glycogen debranching enzyme (bglycogen -> glycogen), EC 2.4.1.18
   Branching glycogen -> Glycogen C6H10O5  (cytosol)
   MetaNetX MNXR100155

Subsystem: Glycolysis / Gluconeogenesis